One subsystem of Path2Models BMID000000140858, a genome-scale metabolic model of Schizosaccharomyces pombe (strain 972 / ATCC 24843): 1 reaction and 1 gene.
The model assigns no subsystems; reactions are grouped by the KEGG pathway of their KEGG reaction, so a group may be only a fragment of its pathway. Arrows are two-way because the pipeline did not curate directions.

reaction | equation | compartment | EC | gene rule | PMID
dTDPglucose 4,6-hydro-lyase | H2O + dTDP-4-dehydro-6-deoxy-alpha-D-glucose ⇌ dTDP-alpha-D-glucose | intracellular | 4.2.1.46 | tgd1 | -

Subsystem: Polyketide sugar unit biosynthesis